EL (cumbof/muODE): L-glutamate degradation XI (reductive Stickland reaction)
Organism: an organism or community that the file does not name
7 reactions and 6 genes.

reaction | equation | compartment | EC | gene rule | PMID
rxn00182_c0: L-Glutamate:NAD+ oxidoreductase (deaminating) | H2O + NAD + L-Glutamate <-> H+ + NH3 + NADH + 2-Oxoglutarate | cytosol | 1.4.1.3 | CP001726_1_1798 | -
rxn10432_c0: (S)-alpha-hydroxyglutarate dehydrogenase | NAD + (S)-2-Hydroxyglutarate <-> H+ + NADH + 2-Oxoglutarate | cytosol | 1.1.1.399 | CP001726_1_1869 | -
rxn11732_c0: rxn11732 | NAD + 2-Hydroxyglutarate <-> H+ + NADH + 2-Oxoglutarate | cytosol | 1.1.1.399 | CP001726_1_1869 | -
rxn15726_c0: KETOGLUTREDUCT-RXN | NAD + (R)-2-Hydroxyglutarate <-> H+ + NADH + 2-Oxoglutarate | cytosol | 1.1.1.399 | CP001726_1_1869 | -
rxn02169_c0: Glutaconyl-1-CoA carboxy-lyase | Glutaconyl-1-CoA -> CO2 + Crotonyl-CoA | cytosol | 1.3.8.6 | CP001726_1_1815 or CP001726_1_1850 or CP001726_1_1856 | -
rxn90001_c0: Butyryl-CoA dehydrogenase (Etf complex) | 2 NADH + Crotonyl-CoA + 2 Oxidizedferredoxin -> 2 NAD + Butyryl-CoA + 2 Reducedferredoxin | cytosol | 1.3.1.109 | CP001726_1_1854 | -
rxn13823_c0: phenazine-1-carboxylic acid synthesis, step 2 | H2O + 2-amino-2-deoxyisochorismic acid -> Pyruvate + H+ + trans-2,3-dihydro-3-hydroxyanthranilic acid | cytosol | 1.1.1.399 | CP001726_1_1869 | -

Genes: CP001726_1_1798, CP001726_1_1815, CP001726_1_1850, CP001726_1_1856, CP001726_1_1869, CP001726_1_1854